iCre1355_hetero (FarukEfe/McMasterU-iGEM-2025-Modelling): Valine, leucine and isoleucine degradation
Organism: Chlamydomonas reinhardtii
33 reactions and 22 genes.

reaction | equation | compartment | EC | gene rule | PMID
MGC: methylglutaconyl-coa hydratase | Hydroxymethylglutaryl-CoA <-> 3-Methylglutaconyl-CoA + H2O | mitochondria | - | Cre02.g091850.t1.2 | -
HMGL: hydroxymethylglutaryl-coa lyase | Hydroxymethylglutaryl-CoA -> Acetyl-CoA + Acetoacetate + H+ | mitochondria | 4.1.3.4 | Cre12.g485550.t1.2 | -
MHGS: hydroxymethylglutaryl-coa synthase | Acetyl-CoA + H2O + Acetoacetyl-CoA -> Hydroxymethylglutaryl-CoA + CoA | cytosol | 2.3.3.10 | Cre16.g678850.t1.1 | -
OIVD3m: 2-oxoisovalerate dehydrogenase (acylating; 3-methyl-2-oxopentanoate), mitochondrial | (S)-3-Methyl-2-oxopentanoate + CoA + NAD+ -> (S)-2-Methylbutanoyl-CoA + CO2 + NADH | mitochondria | 1.2.1, 1.2.1.25 | Cre06.g311050.t1.2 or Cre12.g539900.t1.1 or Cre04.g228350.t1.1 | -
MCDH_2mb2coa: 2-methylacyl-coa dehydrogenase, trans-2-Methylbut-2-enoyl-CoA forming | (S)-2-Methylbutanoyl-CoA + FAD -> trans-2-Methylbut-2-enoyl-CoA + FADH2 | mitochondria | - | Cre06.g296400.t1.2 | -
ECH_3hmbcoa: enoyl-coa hydratase, 3-Hydroxy-2-methylbutyryl-CoA forming | trans-2-Methylbut-2-enoyl-CoA + H2O -> (S)-3-Hydroxy-2-methylbutyryl-CoA | mitochondria | - | Cre10.g463150.t1.1 | -
HMNOS: (2S,3S)-3-hydroxy-2-methylbutanoyl-CoA:NAD+ oxidoreductase | (S)-3-Hydroxy-2-methylbutyryl-CoA + NAD+ <-> 2-Methyl-3-acetoacetyl-CoA + NADH + H+ | mitochondria | - | Cre16.g695050.t1.2 or Cre06.g308100.t1.2 | -
ACCAT: Acetyl-CoA C-acyltransferase | CoA + 2-Methyl-3-acetoacetyl-CoA -> Propanoyl-CoA + Acetyl-CoA | mitochondria | - | Cre17.g723650.t1.2 | -
PDHe3mr: dihydrolipoamide dehydrogenase (E3), mitochondrial | Dihydrolipoamide + NAD+ <-> H+ + Lipoamide + NADH | mitochondria | - | Cre18.g749847.t1.1 or Cre18.g749847.t2.1 | -
MOD_2mbdhl: 3-methyl-2-oxobutanoate dehydrogenase, 2-Methyl-1-hydroxybutyl-ThPP transforming | 2-Methyl-1-hydroxybutyl-ThPP + Lipoamide -> S-(2-Methylbutanoyl)-dihydrolipoamide + Thiamine diphosphate | mitochondria | - | Cre12.g539900.t1.1 and Cre06.g311050.t1.2 | -
DHRT_2mbcoa: dihydrolipoyllysine-residue (2-methylpropanoyl)transferase, 2-Methylbutanoyl-CoA forming | CoA + S-(2-Methylbutanoyl)-dihydrolipoamide -> (S)-2-Methylbutanoyl-CoA + Dihydrolipoamide | mitochondria | 2.3.1.168 | Cre04.g228350.t1.1 | -
MOD: 3-methyl-2-oxobutanoate dehydrogenase | 3-Methyl-2-oxobutanoate + Thiamine diphosphate + H+ -> 2-Methyl-1-hydroxypropyl-ThPP + CO2 | mitochondria | 1.2.4.4 | Cre12.g539900.t1.1 and Cre06.g311050.t1.2 | -
MOD_2mhop: 3-methyl-2-oxobutanoate dehydrogenase, 2-Methyl-1-hydroxypropyl-ThPP transforming | 2-Methyl-1-hydroxypropyl-ThPP + Lipoamide -> S-(2-Methylpropanoyl)-dihydrolipoamide + Thiamine diphosphate | mitochondria | - | Cre12.g539900.t1.1 and Cre06.g311050.t1.2 | -
DHRT_ibcoa: dihydrolipoyllysine-residue (2-methylpropanoyl)transferase, Isobutyryl-CoA forming | CoA + S-(2-Methylpropanoyl)-dihydrolipoamide -> Isobutyryl-CoA + Dihydrolipoamide | mitochondria | 2.3.1.168 | Cre04.g228350.t1.1 | -
MCDH: 2-methylacyl-coa dehydrogenase, 2-Methylprop-2-enoyl-CoA forming | Isobutyryl-CoA + FAD -> 2-Methylprop-2-enoyl-CoA + FADH2 | mitochondria | - | Cre06.g296400.t1.2 | -
ECH_3hibutcoa: enoyl-coa hydratase, 3-Hydroxyisobutyryl-CoA forming | 2-Methylprop-2-enoyl-CoA + H2O -> (S)-3-Hydroxyisobutyryl-CoA | mitochondria | - | Cre10.g463150.t1.1 | -
HIBH: 3-hydroxyisobutyryl-coa hydrolase, mitochondrial | (S)-3-Hydroxyisobutyryl-CoA + H2O -> CoA + (S)-3-Hydroxyisobutyrate + H+ | mitochondria | 3.1.2.4 | Cre06.g278215.t1.1 | -
HMNO: 3-Hydroxy-2-methylpropanoate:NAD+ oxidoreductase | (S)-3-Hydroxyisobutyrate + NAD+ <-> (S)-Methylmalonate semialdehyde + NADH + H+ | mitochondria | 1.1.1.31, 1.1.1.35 | Cre16.g684550.t1.1 or Cre16.g695050.t1.2 or Cre06.g308100.t1.2 or Cre14.g630859.t1.1 | -
ALDH: aldehyde dehydrogenase (NAD+) | (S)-Methylmalonate semialdehyde + NAD+ + H2O -> Methylmalonate + NADH + 2 H+ | mitochondria | 1.2.1.3 | Cre12.g500150.t1.1 | -
MMSDH: methylmalonate-semialdehyde dehydrogenase (acylating) | (S)-Methylmalonate semialdehyde + CoA + NAD+ -> Propanoyl-CoA + CO2 + NADH | mitochondria | 1.2.1.27 | Cre16.g675650.t1.2 | -
MOD_3mop: 3-methyl-2-oxobutanoate dehydrogenase, 3-Methyl-2-oxopentanoate transforming | (S)-3-Methyl-2-oxopentanoate + Thiamine diphosphate + H+ -> 2-Methyl-1-hydroxybutyl-ThPP + CO2 | mitochondria | 1.2.4.4 | Cre12.g539900.t1.1 and Cre06.g311050.t1.2 | -
MOD_4mop: 3-methyl-2-oxobutanoate dehydrogenase, 4-Methyl-2-oxopentanoate transforming | 4-Methyl-2-oxopentanoate + Thiamine diphosphate + H+ -> 3-Methyl-1-hydroxybutyl-ThPP + CO2 | mitochondria | 1.2.4.4 | Cre12.g539900.t1.1 and Cre06.g311050.t1.2 | -
MOD_3mhtpp: 3-methyl-2-oxobutanoate dehydrogenase, 3-Methyl-1-hydroxybutyl-ThPP transforming | 3-Methyl-1-hydroxybutyl-ThPP + Lipoamide -> S-(3-Methylbutanoyl)-dihydrolipoamide + Thiamine diphosphate | mitochondria | 1.2.4.4 | Cre12.g539900.t1.1 and Cre06.g311050.t1.2 | -
DHRT_ivcoa: dihydrolipoyllysine-residue (2-methylpropanoyl)transferase, Isovaleryl-CoA forming | CoA + S-(3-Methylbutanoyl)-dihydrolipoamide -> Isovaleryl-CoA + Dihydrolipoamide | mitochondria | 2.3.1.168 | Cre04.g228350.t1.1 | -
IVCDH: isovaleryl-coa dehydrogenase | Isovaleryl-CoA + FAD -> 3-Methylbut-2-enoyl-CoA + FADH2 | mitochondria | - | Cre06.g296400.t1.2 | -
ECH_3hivcoa: enoyl-coa hydratase, 3-Hydroxyisovaleryl-CoA forming | 3-Methylbut-2-enoyl-CoA + H2O <-> 3-Hydroxyisovaleryl-CoA | mitochondria | 4.2.1.17 | Cre10.g463150.t1.1 | -
MCTC: methylcrotonoyl-coa carboxylase | ATP + 3-Methylbut-2-enoyl-CoA + Bicarbonate -> ADP + Phosphate + 3-Methylglutaconyl-CoA | mitochondria | 6.4.1.4 | Cre06.g278098.t1.1 and Cre03.g181200.t1.2 | -
BCTA: branched-chain-amino-acid transaminase | (S)-3-Methyl-2-oxopentanoate + L-Glutamate <-> L-Isoleucine + 2-Oxoglutarate | cytosol | - | Cre10.g458050.t1.2 | -
BCTA_glu: branched-chain-amino-acid transaminase, glutamate forming | L-Leucine + 2-Oxoglutarate <-> 4-Methyl-2-oxopentanoate + L-Glutamate | cytosol | - | Cre10.g458050.t1.2 | -
BCTA_val: branched-chain-amino-acid transaminase, valine forming | L-Valine + 2-Oxoglutarate -> 3-Methyl-2-oxobutanoate + L-Glutamate | cytosol | - | Cre10.g458050.t1.2 | -
BCTA_glu_h: branched-chain-amino-acid transaminase, glutamate forming, chloroplast | L-Leucine + 2-Oxoglutarate <-> 4-Methyl-2-oxopentanoate + L-Glutamate | chloroplast | 2.6.1.42, 2.6.1.6, 2.6.1.67 | Cre10.g458050.t1.2 or Cre02.g081400.t1.2 | -
BCTAh: branched-chain-amino-acid transaminase, chloroplast | (S)-3-Methyl-2-oxopentanoate + L-Glutamate <-> L-Isoleucine + 2-Oxoglutarate | chloroplast | 2.6.1.42 | Cre10.g458050.t1.2 or Cre02.g081400.t1.2 | -
BCTA_val_h: branched-chain-amino-acid transaminase, valine forming, chloroplast | L-Valine + 2-Oxoglutarate -> 3-Methyl-2-oxobutanoate + L-Glutamate | chloroplast | 2.6.1.42, 2.6.1.6 | Cre10.g458050.t1.2 or Cre02.g081400.t1.2 | -

Genes: Cre18.g749847.t1.1, Cre18.g749847.t2.1, Cre10.g463150.t1.1, Cre16.g684550.t1.1, Cre16.g695050.t1.2, Cre06.g308100.t1.2, Cre14.g630859.t1.1, Cre02.g091850.t1.2, Cre17.g723650.t1.2, Cre12.g500150.t1.1, Cre04.g228350.t1.1, Cre06.g278215.t1.1, Cre12.g485550.t1.2, Cre06.g296400.t1.2, Cre06.g278098.t1.1, Cre03.g181200.t1.2, Cre16.g678850.t1.1, Cre16.g675650.t1.2, Cre12.g539900.t1.1, Cre06.g311050.t1.2, Cre10.g458050.t1.2, Cre02.g081400.t1.2